Glyoxylate and dicarboxylate metabolism in Streptococcus agalactiae FSL S3 102
Subsystem of AGORA2 Streptococcus agalactiae FSL S3 102, a genome-scale metabolic model of Streptococcus agalactiae FSL S3 102, version 2.01. It holds 3 reactions and 3 genes.

1. Glycolate dehydrogenase (NAD), EC 1.1.1.26
   glyoxylate + H+ + NADH → glycolate + NAD+  (cytosol)
   Genes: (SAG0040_RS11815 and SAG0040_RS11815) or SAG0040_RS11815

2. Glycolate Dehydrogenase (NADP), EC 1.1.1.79
   glyoxylate + H+ + NADPH → glycolate + NADP+  (cytosol)
   Genes: SAG0040_RS11815 and SAG0040_RS11815

3. hydroxypyruvate isomerase, EC 5.3.1.22
   3-hydroxypyruvate ⇌ 2-Hydroxy-3-oxopropanoate  (cytosol)
   Genes: WP_001869113.1 or WP_000686152.1